Pathway: Metabolic pathways - Yersinia pestis El Dorado (part 2 of 9)
KEGG pathway ypl01100
Organism: Yersinia pestis El Dorado (Prokaryotes > Bacteria > Enterobacteria > Yersinia)
The steps and any description are KEGG's general ones. This genome's genes are matched to them by orthology.

[Citrate cycle (TCA cycle, Krebs cycle) (module M00009, complete in this genome)]
5. [Dihydrolipoyllysine-residue succinyltransferase] S-succinyldihydrolipoyllysine => Succinyl-CoA + Enzyme N6-(dihydrolipoyl)lysine. Succinyl-CoA + Enzyme N6-(dihydrolipoyl)lysine <=> CoA + [Dihydrolipoyllysine-residue succinyltransferase] S-succinyldihydrolipoyllysine (R02570, EC 2.3.1.61). Catalysed by 2-oxoglutarate dehydrogenase E2 component (dihydrolipoamide succinyltransferase): sucB (CH46_4023).
6. Enzyme N6-(dihydrolipoyl)lysine <=> Enzyme N6-(lipoyl)lysine. Enzyme N6-(dihydrolipoyl)lysine + NAD+ <=> Enzyme N6-(lipoyl)lysine + NADH + H+ (R07618, EC 1.8.1.4). Catalysed by dihydrolipoyl dehydrogenase: CH46_1140, lpdA (CH46_1673).
7. Succinyl-CoA <=> Succinate. ATP + Succinate + CoA <=> ADP + Orthophosphate + Succinyl-CoA (R00405, EC 6.2.1.5). Catalysed by succinyl-CoA synthetase alpha subunit: sucD (CH46_4021); succinyl-CoA synthetase beta subunit: sucC (CH46_4022).
8. Succinate <=> Fumarate. Quinone + Succinate <=> Hydroquinone + Fumarate (R02164, EC 1.3.5.1). Catalysed by succinate dehydrogenase flavoprotein subunit: sdhA (CH46_4026); succinate dehydrogenase iron-sulfur subunit: sdhB (CH46_4025); succinate dehydrogenase cytochrome b subunit: sdhC (CH46_4028); succinate dehydrogenase membrane anchor subunit: sdhD (CH46_4027); succinate dehydrogenase flavoprotein subunit: frdA (CH46_555); succinate dehydrogenase iron-sulfur subunit: frdB (CH46_556); succinate dehydrogenase subunit C: frdC (CH46_557); succinate dehydrogenase subunit D: frdD (CH46_558).
9. Fumarate <=> (S)-Malate. (S)-Malate <=> Fumarate + H2O (R01082, EC 4.2.1.2). Catalysed by fumarate hydratase, class I: fumA (CH46_1760); fumarate hydratase, class II: fumC (CH46_2850).
10. (S)-Malate <=> Oxaloacetate. (S)-Malate + NAD+ <=> Oxaloacetate + NADH + H+ (R00342, EC 1.1.1.37). Catalysed by malate dehydrogenase: mdh (CH46_1572).

[Valine/isoleucine biosynthesis, pyruvate => valine / 2-oxobutanoate => isoleucine (module M00019, complete in this genome)]
1. Pyruvate <=> (S)-2-Acetolactate. (S)-2-Acetolactate + CO2 <=> 2 Pyruvate (R00226, EC 2.2.1.6). Catalysed by acetolactate synthase I/II/III large subunit: ilvB (CH46_1163), ilvB (CH46_2811), ilvB (CH46_376); acetolactate synthase I/III small subunit: ilvN (CH46_2810), ilvN (CH46_375); acetolactate synthase II small subunit: ilvM (CH46_1164).
2. (S)-2-Acetolactate <=> 3-Hydroxy-3-methyl-2-oxobutanoic acid (R05071, EC 1.1.1.86). Catalysed by ketol-acid reductoisomerase: ilvC (CH46_1175).
3. 3-Hydroxy-3-methyl-2-oxobutanoic acid => (R)-2,3-Dihydroxy-3-methylbutanoate. (R)-2,3-Dihydroxy-3-methylbutanoate + NADP+ <=> 3-Hydroxy-3-methyl-2-oxobutanoic acid + NADPH + H+ (R04440, EC 1.1.1.86). Catalysed by ketol-acid reductoisomerase: ilvC.
  Alternative to steps 2-3: (S)-2-Acetolactate => (R)-2,3-Dihydroxy-3-methylbutanoate. (R)-2,3-Dihydroxy-3-methylbutanoate + NADP+ <=> (S)-2-Acetolactate + NADPH + H+ (R04439, EC 1.1.1.86). Catalysed by ketol-acid reductoisomerase: ilvC.
4. (R)-2,3-Dihydroxy-3-methylbutanoate <=> 3-Methyl-2-oxobutanoic acid. (R)-2,3-Dihydroxy-3-methylbutanoate <=> 3-Methyl-2-oxobutanoic acid + H2O (R04441, EC 4.2.1.9). Catalysed by dihydroxy-acid dehydratase: ilvD (CH46_1166).
5. 3-Methyl-2-oxobutanoic acid <=> L-Valine. L-Valine + 2-Oxoglutarate <=> 3-Methyl-2-oxobutanoic acid + L-Glutamate (R01214, EC 2.6.1.42). Catalysed by branched-chain amino acid aminotransferase: ilvE (CH46_1165).
6. New starting compound: 2-Oxobutanoate <=> (S)-2-Aceto-2-hydroxybutanoate. Pyruvate + 2-Oxobutanoate <=> (S)-2-Aceto-2-hydroxybutanoate + CO2 (R08648, EC 2.2.1.6). Catalysed by acetolactate synthase I/II/III large subunit: ilvB; acetolactate synthase I/III small subunit: ilvN; acetolactate synthase II small subunit: ilvM.
7. (S)-2-Aceto-2-hydroxybutanoate <=> (R)-3-Hydroxy-3-methyl-2-oxopentanoate (R05069, EC 1.1.1.86). Catalysed by ketol-acid reductoisomerase: ilvC.
8. (R)-3-Hydroxy-3-methyl-2-oxopentanoate => (R)-2,3-Dihydroxy-3-methylpentanoate. (R)-2,3-Dihydroxy-3-methylpentanoate + NADP+ <=> (R)-3-Hydroxy-3-methyl-2-oxopentanoate + NADPH + H+ (R05068, EC 1.1.1.86). Catalysed by ketol-acid reductoisomerase: ilvC.
9. (R)-2,3-Dihydroxy-3-methylpentanoate <=> (S)-3-Methyl-2-oxopentanoic acid. (R)-2,3-Dihydroxy-3-methylpentanoate <=> (S)-3-Methyl-2-oxopentanoic acid + H2O (R05070, EC 4.2.1.9). Catalysed by dihydroxy-acid dehydratase: ilvD.
10. (S)-3-Methyl-2-oxopentanoic acid <=> L-Isoleucine. L-Isoleucine + 2-Oxoglutarate <=> (S)-3-Methyl-2-oxopentanoic acid + L-Glutamate (R02199, EC 2.6.1.42). Catalysed by branched-chain amino acid aminotransferase: ilvE.

[Heme biosynthesis, plants and bacteria, glutamate => heme (module M00121, complete in this genome)]
1. L-Glutamate <=> L-Glutamyl-tRNA(Glu). tRNA(Glu) + L-Glutamate + ATP <=> L-Glutamyl-tRNA(Glu) + Diphosphate + AMP (R05578, EC 6.1.1.17). Catalysed by glutamyl-tRNA synthetase: gltX (CH46_2120).
2. L-Glutamyl-tRNA(Glu) <=> (S)-4-Amino-5-oxopentanoate. L-Glutamyl-tRNA(Glu) + NADPH + H+ <=> (S)-4-Amino-5-oxopentanoate + tRNA(Glu) + NADP+ (R04109, EC 1.2.1.70). Catalysed by glutamyl-tRNA reductase: hemA (CH46_3096).
3. (S)-4-Amino-5-oxopentanoate <=> 5-Aminolevulinate. 5-Aminolevulinate <=> (S)-4-Amino-5-oxopentanoate (R02272, EC 5.4.3.8). Catalysed by glutamate-1-semialdehyde 2,1-aminomutase: hemL (CH46_1701).
4. 5-Aminolevulinate <=> Porphobilinogen. 2 5-Aminolevulinate <=> Porphobilinogen + 2 H2O (R00036, EC 4.2.1.24). Catalysed by porphobilinogen synthase: CH46_1295.
5. Porphobilinogen <=> Hydroxymethylbilane. 4 Porphobilinogen + H2O <=> Hydroxymethylbilane + 4 Ammonia (R00084, EC 2.5.1.61). Catalysed by hydroxymethylbilane synthase: hemC (CH46_1217).
6. Hydroxymethylbilane <=> Uroporphyrinogen III. Hydroxymethylbilane <=> Uroporphyrinogen III + H2O (R03165, EC 4.2.1.75). Catalysed by uroporphyrinogen-III synthase: CH46_1216.
7. Uroporphyrinogen III <=> Coproporphyrinogen III. Uroporphyrinogen III <=> Coproporphyrinogen III + 4 CO2 (R03197, EC 4.1.1.37). Catalysed by uroporphyrinogen decarboxylase: hemE (CH46_1342).
8. Coproporphyrinogen III <=> Protoporphyrinogen IX. Coproporphyrinogen III + Oxygen <=> Protoporphyrinogen IX + 2 CO2 + 2 H2O (R03220, EC 1.3.3.3). Catalysed by coproporphyrinogen III oxidase: CH46_2068. Alternatively: Coproporphyrinogen III + 2 S-Adenosyl-L-methionine <=> Protoporphyrinogen IX + 2 CO2 + 2 L-Methionine + 2 5'-Deoxyadenosine (R06895, EC 1.3.98.3). Catalysed by oxygen-independent coproporphyrinogen III oxidase: hemN (CH46_892).
9. Protoporphyrinogen IX <=> Protoporphyrin. Protoporphyrinogen IX + 3 Quinone <=> Protoporphyrin + 3 Hydroquinone (R09489, EC 1.3.5.3). Catalysed by menaquinone-dependent protoporphyrinogen oxidase: CH46_1306.
10. Protoporphyrin <=> Heme. Protoporphyrin + Fe2+ <=> Heme + 2 H+ (R00310, EC 4.98.1.1). Catalysed by protoporphyrin/coproporphyrin ferrochelatase: hemH (CH46_1982).

[Histidine biosynthesis, PRPP => histidine (module M00026, complete in this genome)]
1. 5-Phospho-alpha-D-ribose 1-diphosphate <=> 1-(5-Phospho-D-ribosyl)-ATP. 1-(5-Phospho-D-ribosyl)-ATP + Diphosphate <=> ATP + 5-Phospho-alpha-D-ribose 1-diphosphate (R01071, EC 2.4.2.17). Catalysed by ATP phosphoribosyltransferase: hisG (CH46_3577).
2. 1-(5-Phospho-D-ribosyl)-ATP <=> Phosphoribosyl-AMP. 1-(5-Phospho-D-ribosyl)-ATP + H2O <=> Phosphoribosyl-AMP + Diphosphate (R04035, EC 3.6.1.31). Catalysed by phosphoribosyl-AMP cyclohydrolase / phosphoribosyl-ATP pyrophosphohydrolase: hisE (CH46_3584).
3. Phosphoribosyl-AMP <=> 5-(5-Phospho-D-ribosylaminoformimino)-1-(5-phosphoribosyl)-imidazole-4-carboxamide. Phosphoribosyl-AMP + H2O <=> 5-(5-Phospho-D-ribosylaminoformimino)-1-(5-phosphoribosyl)-imidazole-4-carboxamide (R04037, EC 3.5.4.19). Catalysed by phosphoribosyl-AMP cyclohydrolase / phosphoribosyl-ATP pyrophosphohydrolase: hisE.
4. 5-(5-Phospho-D-ribosylaminoformimino)-1-(5-phosphoribosyl)-imidazole-4-carboxamide <=> N-(5'-Phospho-D-1'-ribulosylformimino)-5-amino-1-(5''-phospho-D-ribosyl)-4-imidazolecarboxamide (R04640, EC 5.3.1.16). Catalysed by phosphoribosylformimino-5-aminoimidazole carboxamide ribotide isomerase: hisA (CH46_3582).
5. N-(5'-Phospho-D-1'-ribulosylformimino)-5-amino-1-(5''-phospho-D-ribosyl)-4-imidazolecarboxamide <=> D-erythro-1-(Imidazol-4-yl)glycerol 3-phosphate. N-(5'-Phospho-D-1'-ribulosylformimino)-5-amino-1-(5''-phospho-D-ribosyl)-4-imidazolecarboxamide + L-Glutamine <=> D-erythro-1-(Imidazol-4-yl)glycerol 3-phosphate + 1-(5'-Phosphoribosyl)-5-amino-4-imidazolecarboxamide + L-Glutamate (R04558, EC 4.3.2.10). Catalysed by imidazole glycerol-phosphate synthase subunit HisF: hisF (CH46_3583); imidazole glycerol-phosphate synthase subunit HisH: hisH (CH46_3581).
6. D-erythro-1-(Imidazol-4-yl)glycerol 3-phosphate <=> 3-(Imidazol-4-yl)-2-oxopropyl phosphate. D-erythro-1-(Imidazol-4-yl)glycerol 3-phosphate <=> 3-(Imidazol-4-yl)-2-oxopropyl phosphate + H2O (R03457, EC 4.2.1.19). Catalysed by imidazoleglycerol-phosphate dehydratase / histidinol-phosphatase: hisB (CH46_3580).
7. 3-(Imidazol-4-yl)-2-oxopropyl phosphate <=> L-Histidinol phosphate. L-Histidinol phosphate + 2-Oxoglutarate <=> 3-(Imidazol-4-yl)-2-oxopropyl phosphate + L-Glutamate (R03243, EC 2.6.1.9). Catalysed by histidinol-phosphate aminotransferase: hisC (CH46_3579).
8. L-Histidinol phosphate <=> L-Histidinol. L-Histidinol phosphate + H2O <=> L-Histidinol + Orthophosphate (R03013, EC 3.1.3.15). Catalysed by imidazoleglycerol-phosphate dehydratase / histidinol-phosphatase: hisB.
9. L-Histidinol <=> L-Histidinal. L-Histidinol + NAD+ <=> L-Histidinal + NADH + H+ (R03012, EC 1.1.1.23). Catalysed by histidinol dehydrogenase: hisD (CH46_3578).
10. L-Histidinal <=> L-Histidine. L-Histidinal + H2O + NAD+ <=> L-Histidine + NADH + H+ (R01163, EC 1.1.1.23). Catalysed by histidinol dehydrogenase: hisD.

[Glycolysis (Embden-Meyerhof pathway), glucose => pyruvate (module M00001, complete in this genome)]
1. alpha-D-Glucose <=> alpha-D-Glucose 6-phosphate. ATP + alpha-D-Glucose <=> ADP + alpha-D-Glucose 6-phosphate (R01786, EC 2.7.1.2). Catalysed by glucokinase: glk (CH46_2130).
2. alpha-D-Glucose 6-phosphate <=> D-Fructose 6-phosphate. Reaction R13199 (pgi), as in step 9 of module M00004.
3. D-Fructose 6-phosphate <=> D-Fructose 1,6-bisphosphate. ATP + D-Fructose 6-phosphate <=> ADP + D-Fructose 1,6-bisphosphate (R00756, EC 2.7.1.11). Catalysed by 6-phosphofructokinase 1: pfkA (CH46_837).
4. D-Fructose 1,6-bisphosphate <=> Glycerone phosphate + D-Glyceraldehyde 3-phosphate (R01068, EC 4.1.2.13). Catalysed by fructose-bisphosphate aldolase, class II: CH46_1096, fbaA (CH46_4227).
5. Glycerone phosphate <=> D-Glyceraldehyde 3-phosphate. D-Glyceraldehyde 3-phosphate <=> Glycerone phosphate (R01015, EC 5.3.1.1). Catalysed by triosephosphate isomerase (TIM): tpiA (CH46_829).
6. D-Glyceraldehyde 3-phosphate <=> 3-Phospho-D-glyceroyl phosphate. D-Glyceraldehyde 3-phosphate + Orthophosphate + NAD+ <=> 3-Phospho-D-glyceroyl phosphate + NADH + H+ (R01061, EC 1.2.1.12). Catalysed by glyceraldehyde 3-phosphate dehydrogenase (phosphorylating): gap (CH46_2956).
7. 3-Phospho-D-glyceroyl phosphate <=> 3-Phospho-D-glycerate. ATP + 3-Phospho-D-glycerate <=> ADP + 3-Phospho-D-glyceroyl phosphate (R01512, EC 2.7.2.3). Catalysed by phosphoglycerate kinase: CH46_4226.
8. 3-Phospho-D-glycerate <=> 2-Phospho-D-glycerate. 2-Phospho-D-glycerate <=> 3-Phospho-D-glycerate (R01518, EC 5.4.2.11, 5.4.2.12). Catalysed by 2,3-bisphosphoglycerate-dependent phosphoglycerate mutase: gpmA (CH46_4000); 2,3-bisphosphoglycerate-independent phosphoglycerate mutase: gpmI (CH46_850); 2,3-bisphosphoglycerate-dependent phosphoglycerate mutase: CH46_459.
9. 2-Phospho-D-glycerate <=> Phosphoenolpyruvate. 2-Phospho-D-glycerate <=> Phosphoenolpyruvate + H2O (R00658, EC 4.2.1.11). Catalysed by enolase 1/2/3: eno (CH46_1713).
10. Phosphoenolpyruvate <=> Pyruvate. ATP + Pyruvate <=> ADP + Phosphoenolpyruvate (R00200, EC 2.7.1.40). Catalysed by pyruvate kinase: pyk (CH46_2710), pyk (CH46_3047).

[Lysine biosynthesis, succinyl-DAP pathway, aspartate => lysine (module M00016, complete in this genome)]
1. L-Aspartate <=> 4-Phospho-L-aspartate. ATP + L-Aspartate <=> ADP + 4-Phospho-L-aspartate (R00480, EC 2.7.2.4). Catalysed by aspartate kinase: CH46_1368; bifunctional aspartokinase / homoserine dehydrogenase 1: CH46_454; bifunctional aspartokinase / homoserine dehydrogenase 2: CH46_800.
2. 4-Phospho-L-aspartate <=> L-Aspartate 4-semialdehyde. L-Aspartate 4-semialdehyde + Orthophosphate + NADP+ <=> 4-Phospho-L-aspartate + NADPH + H+ (R02291, EC 1.2.1.11). Catalysed by aspartate-semialdehyde dehydrogenase: asd (CH46_1108).
3. L-Aspartate 4-semialdehyde <=> (2S,4S)-4-Hydroxy-2,3,4,5-tetrahydrodipicolinate. L-Aspartate 4-semialdehyde + Pyruvate <=> (2S,4S)-4-Hydroxy-2,3,4,5-tetrahydrodipicolinate + H2O (R10147, EC 4.3.3.7). Catalysed by 4-hydroxy-tetrahydrodipicolinate synthase: dapA (CH46_2038).
4. (2S,4S)-4-Hydroxy-2,3,4,5-tetrahydrodipicolinate <=> 2,3,4,5-Tetrahydrodipicolinate. 2,3,4,5-Tetrahydrodipicolinate + NAD+ + H2O <=> (2S,4S)-4-Hydroxy-2,3,4,5-tetrahydrodipicolinate + NADH + H+ (R04198, EC 1.17.1.8). Catalysed by 4-hydroxy-tetrahydrodipicolinate reductase: dapB (CH46_433). Alternatively: 2,3,4,5-Tetrahydrodipicolinate + NADP+ + H2O <=> (2S,4S)-4-Hydroxy-2,3,4,5-tetrahydrodipicolinate + NADPH + H+ (R04199, EC 1.17.1.8). Catalysed by 4-hydroxy-tetrahydrodipicolinate reductase: dapB.
5. 2,3,4,5-Tetrahydrodipicolinate <=> N-Succinyl-2-L-amino-6-oxoheptanedioate. Succinyl-CoA + 2,3,4,5-Tetrahydrodipicolinate + H2O <=> CoA + N-Succinyl-2-L-amino-6-oxoheptanedioate (R04365, EC 2.3.1.117). Catalysed by 2,3,4,5-tetrahydropyridine-2,6-dicarboxylate N-succinyltransferase: dapD (CH46_4103).
6. N-Succinyl-2-L-amino-6-oxoheptanedioate <=> N-Succinyl-LL-2,6-diaminoheptanedioate. N-Succinyl-LL-2,6-diaminoheptanedioate + 2-Oxoglutarate <=> N-Succinyl-2-L-amino-6-oxoheptanedioate + L-Glutamate (R04475, EC 2.6.1.17). Catalysed by acetylornithine/N-succinyldiaminopimelate aminotransferase: astC (CH46_743).
7. N-Succinyl-LL-2,6-diaminoheptanedioate <=> LL-2,6-Diaminoheptanedioate. N-Succinyl-LL-2,6-diaminoheptanedioate + H2O <=> Succinate + LL-2,6-Diaminoheptanedioate (R02734, EC 3.5.1.18). Catalysed by succinyl-diaminopimelate desuccinylase: dapE (CH46_2047).
8. LL-2,6-Diaminoheptanedioate <=> meso-2,6-Diaminoheptanedioate (R02735, EC 5.1.1.7). Catalysed by diaminopimelate epimerase: dapF (CH46_1221).
9. meso-2,6-Diaminoheptanedioate <=> L-Lysine. meso-2,6-Diaminoheptanedioate <=> L-Lysine + CO2 (R00451, EC 4.1.1.20). Catalysed by diaminopimelate decarboxylase: lysA (CH46_121).

[Methionine biosynthesis, aspartate => homoserine => methionine (module M00017, complete in this genome)]
1. L-Aspartate <=> 4-Phospho-L-aspartate. Reaction R00480 (CH46_1368, CH46_454, CH46_800), as in step 1 of module M00016.
2. 4-Phospho-L-aspartate <=> L-Aspartate 4-semialdehyde. Reaction R02291 (asd), as in step 2 of module M00016.
3. L-Aspartate 4-semialdehyde <=> L-Homoserine. L-Homoserine + NAD+ <=> L-Aspartate 4-semialdehyde + NADH + H+ (R01773, EC 1.1.1.3). Catalysed by bifunctional aspartokinase / homoserine dehydrogenase 1: CH46_454; bifunctional aspartokinase / homoserine dehydrogenase 2: CH46_800. Alternatively: L-Homoserine + NADP+ <=> L-Aspartate 4-semialdehyde + NADPH + H+ (R01775, EC 1.1.1.3). Catalysed by bifunctional aspartokinase / homoserine dehydrogenase 1: CH46_454; bifunctional aspartokinase / homoserine dehydrogenase 2: CH46_800.
4. L-Homoserine <=> O-Succinyl-L-homoserine. Succinyl-CoA + L-Homoserine <=> CoA + O-Succinyl-L-homoserine (R01777, EC 2.3.1.46). Catalysed by homoserine O-succinyltransferase/O-acetyltransferase: metA (CH46_1359).
5. O-Succinyl-L-homoserine <=> L-Cystathionine. O-Succinyl-L-homoserine + L-Cysteine <=> L-Cystathionine + Succinate (R03260, EC 2.5.1.48). Catalysed by cystathionine gamma-synthase: metB (CH46_802).
6. From the product of step 3: L-Homoserine <=> O-Phospho-L-homoserine. ATP + L-Homoserine <=> ADP + O-Phospho-L-homoserine (R01771, EC 2.7.1.39). Catalysed by homoserine kinase: thrB (CH46_453).
7. O-Phospho-L-homoserine <=> L-Cystathionine. Reaction R13363. No gene is listed for this step.
8. L-Cystathionine <=> L-Homocysteine. L-Cystathionine + H2O <=> L-Homocysteine + Ammonia + Pyruvate (R01286, EC 4.4.1.13). Catalysed by cysteine-S-conjugate beta-lyase: metC (CH46_238), metC (CH46_634); cysteine-S-conjugate beta-lyase: CH46_2092.
9. L-Homocysteine <=> L-Methionine. 5-Methyltetrahydrofolate + L-Homocysteine <=> Tetrahydrofolate + L-Methionine (R00946, EC 2.1.1.13). Catalysed by 5-methyltetrahydrofolate--homocysteine methyltransferase: metH (CH46_1365). Alternatively: 5-Methyltetrahydropteroyltri-L-glutamate + L-Homocysteine <=> Tetrahydropteroyltri-L-glutamate + L-Methionine (R04405, EC 2.1.1.14). Catalysed by 5-methyltetrahydropteroyltriglutamate--homocysteine methyltransferase: metE (CH46_1278).

[Riboflavin biosynthesis, plants and bacteria, GTP => riboflavin/FMN/FAD (module M00125, complete in this genome)]
1. GTP <=> 2,5-Diamino-6-(5-phospho-D-ribosylamino)pyrimidin-4(3H)-one. GTP + 4 H2O <=> Formate + 2,5-Diamino-6-(5-phospho-D-ribosylamino)pyrimidin-4(3H)-one + 2 Orthophosphate (R00425, EC 3.5.4.25). Catalysed by GTP cyclohydrolase II: ribA (CH46_2891).
2. 2,5-Diamino-6-(5-phospho-D-ribosylamino)pyrimidin-4(3H)-one <=> 5-Amino-6-(5'-phosphoribosylamino)uracil. 2,5-Diamino-6-(5-phospho-D-ribosylamino)pyrimidin-4(3H)-one + H2O <=> 5-Amino-6-(5'-phosphoribosylamino)uracil + Ammonia (R03459, EC 3.5.4.26). Catalysed by diaminohydroxyphosphoribosylaminopyrimidine deaminase / 5-amino-6-(5-phosphoribosylamino)uracil reductase: ribD (CH46_1918).
3. 5-Amino-6-(5'-phosphoribosylamino)uracil <=> 5-Amino-6-(5'-phospho-D-ribitylamino)uracil. 5-Amino-6-(5'-phospho-D-ribitylamino)uracil + NADP+ <=> 5-Amino-6-(5'-phosphoribosylamino)uracil + NADPH + H+ (R03458, EC 1.1.1.193). Catalysed by diaminohydroxyphosphoribosylaminopyrimidine deaminase / 5-amino-6-(5-phosphoribosylamino)uracil reductase: ribD.
4. 5-Amino-6-(5'-phospho-D-ribitylamino)uracil <=> 5-Amino-6-(1-D-ribitylamino)uracil. 5-Amino-6-(5'-phospho-D-ribitylamino)uracil + H2O <=> 5-Amino-6-(1-D-ribitylamino)uracil + Orthophosphate (R07280, EC 3.1.3.104). Catalysed by FMN hydrolase / 5-amino-6-(5-phospho-D-ribitylamino)uracil phosphatase: CH46_1224.
5. New starting compound: D-Ribulose 5-phosphate <=> L-3,4-Dihydroxybutan-2-one 4-phosphate. D-Ribulose 5-phosphate <=> L-3,4-Dihydroxybutan-2-one 4-phosphate + Formate (R07281, EC 4.1.99.12). Catalysed by 3,4-dihydroxy 2-butanone 4-phosphate synthase: ribB (CH46_260).
6. 5-Amino-6-(1-D-ribitylamino)uracil + L-3,4-Dihydroxybutan-2-one 4-phosphate <=> 6,7-Dimethyl-8-(D-ribityl)lumazine. 5-Amino-6-(1-D-ribitylamino)uracil + L-3,4-Dihydroxybutan-2-one 4-phosphate <=> 6,7-Dimethyl-8-(D-ribityl)lumazine + 2 H2O + Orthophosphate (R04457, EC 2.5.1.78). Catalysed by 6,7-dimethyl-8-ribityllumazine synthase: ribH (CH46_1919).
7. 6,7-Dimethyl-8-(D-ribityl)lumazine <=> Riboflavin. 2 6,7-Dimethyl-8-(D-ribityl)lumazine <=> Riboflavin + 5-Amino-6-(1-D-ribitylamino)uracil (R00066, EC 2.5.1.9). Catalysed by riboflavin synthase: ribE (CH46_2714).
8. Riboflavin <=> FMN. ATP + Riboflavin <=> ADP + FMN (R00549, EC 2.7.1.26). Catalysed by riboflavin kinase / FMN adenylyltransferase: ribF (CH46_439).
9. FMN <=> FAD. ATP + FMN <=> Diphosphate + FAD (R00161, EC 2.7.7.2). Catalysed by riboflavin kinase / FMN adenylyltransferase: ribF.

[Menaquinone biosynthesis, chorismate (+ polyprenyl-PP) => menaquinol (module M00116, complete in this genome)]
1. Chorismate <=> Isochorismate (R01717, EC 5.4.4.2). Catalysed by menaquinone-specific isochorismate synthase: menF (CH46_2585).
2. Isochorismate <=> 2-Succinyl-5-enolpyruvyl-6-hydroxy-3-cyclohexene-1-carboxylate. Isochorismate + 2-Oxoglutarate <=> 2-Succinyl-5-enolpyruvyl-6-hydroxy-3-cyclohexene-1-carboxylate + CO2 (R08165, EC 2.2.1.9). Catalysed by 2-succinyl-5-enolpyruvyl-6-hydroxy-3-cyclohexene-1-carboxylate synthase: menD (CH46_2586).
3. 2-Succinyl-5-enolpyruvyl-6-hydroxy-3-cyclohexene-1-carboxylate <=> (1R,6R)-6-Hydroxy-2-succinylcyclohexa-2,4-diene-1-carboxylate. 2-Succinyl-5-enolpyruvyl-6-hydroxy-3-cyclohexene-1-carboxylate <=> (1R,6R)-6-Hydroxy-2-succinylcyclohexa-2,4-diene-1-carboxylate + Pyruvate (R08166, EC 4.2.99.20). Catalysed by 2-succinyl-6-hydroxy-2,4-cyclohexadiene-1-carboxylate synthase: menH (CH46_2587).
4. (1R,6R)-6-Hydroxy-2-succinylcyclohexa-2,4-diene-1-carboxylate <=> 2-Succinylbenzoate. 2-Succinylbenzoate + H2O <=> (1R,6R)-6-Hydroxy-2-succinylcyclohexa-2,4-diene-1-carboxylate (R04031, EC 4.2.1.113). Catalysed by o-succinylbenzoate synthase: menC (CH46_2589).
5. 2-Succinylbenzoate <=> 2-Succinylbenzoyl-CoA. ATP + 2-Succinylbenzoate + CoA <=> AMP + Diphosphate + 2-Succinylbenzoyl-CoA (R04030, EC 6.2.1.26). Catalysed by o-succinylbenzoate---CoA ligase: menE (CH46_2590).
6. 2-Succinylbenzoyl-CoA <=> 1,4-Dihydroxy-2-naphthoyl-CoA. 2-Succinylbenzoyl-CoA <=> 1,4-Dihydroxy-2-naphthoyl-CoA + H2O (R07263, EC 4.1.3.36). Catalysed by naphthoate synthase: menB (CH46_2588).
7. 1,4-Dihydroxy-2-naphthoyl-CoA <=> 1,4-Dihydroxy-2-naphthoate. 1,4-Dihydroxy-2-naphthoyl-CoA + H2O <=> 1,4-Dihydroxy-2-naphthoate + CoA (R07262, EC 3.1.2.28). Catalysed by 1,4-dihydroxy-2-naphthoyl-CoA hydrolase: ydiI (CH46_2699).
8. 1,4-Dihydroxy-2-naphthoate + all-trans-Polyprenyl diphosphate <=> Demethylmenaquinol. all-trans-Polyprenyl diphosphate + 1,4-Dihydroxy-2-naphthoate <=> Demethylmenaquinol + Diphosphate + CO2 (R10757, EC 2.5.1.74). Catalysed by 1,4-dihydroxy-2-naphthoate polyprenyltransferase: menA (CH46_812).
9. Demethylmenaquinol <=> Menaquinol. Demethylmenaquinol + S-Adenosyl-L-methionine <=> Menaquinol + S-Adenosyl-L-homocysteine (R09736, EC 2.1.1.163). Catalysed by demethylmenaquinone methyltransferase / 2-methoxy-6-polyprenyl-1,4-benzoquinol methylase: ubiE (CH46_1285).

[Ubiquinone biosynthesis, prokaryotes, chorismate (+ polyprenyl-PP) => ubiquinol (module M00117, complete in this genome)]
1. Chorismate <=> 4-Hydroxybenzoate. 4-Hydroxybenzoate + Pyruvate <=> Chorismate (R01302, EC 4.1.3.40). Catalysed by chorismate lyase: CH46_604.
2. 4-Hydroxybenzoate + all-trans-Polyprenyl diphosphate <=> 4-Hydroxy-3-polyprenylbenzoate. all-trans-Polyprenyl diphosphate + 4-Hydroxybenzoate <=> 4-Hydroxy-3-polyprenylbenzoate + Diphosphate (R05000, EC 2.5.1.39). Catalysed by 4-hydroxybenzoate polyprenyltransferase: ubiA (CH46_603).
3. 4-Hydroxy-3-polyprenylbenzoate <=> 2-Polyprenylphenol. 2-Polyprenylphenol + CO2 <=> 4-Hydroxy-3-polyprenylbenzoate (R04985, EC 4.1.1.98). Catalysed by 4-hydroxy-3-polyprenylbenzoate decarboxylase: CH46_1297; flavin prenyltransferase: CH46_2328.
4. 2-Polyprenylphenol <=> 2-Polyprenyl-6-hydroxyphenol. 2-Polyprenylphenol + NADPH + H+ + Oxygen <=> 2-Polyprenyl-6-hydroxyphenol + NADP+ + H2O (R08768, EC 1.14.13.240). Catalysed by 2-polyprenylphenol 6-hydroxylase: CH46_10.
5. 2-Polyprenyl-6-hydroxyphenol <=> 2-Polyprenyl-6-methoxyphenol. 2-Polyprenyl-6-hydroxyphenol + S-Adenosyl-L-methionine <=> 2-Polyprenyl-6-methoxyphenol + S-Adenosyl-L-homocysteine (R08769, EC 2.1.1.222). Catalysed by 2-polyprenyl-6-hydroxyphenyl methylase / 3-demethylubiquinone-9 3-methyltransferase: ubiG (CH46_3917).
6. 2-Polyprenyl-6-methoxyphenol <=> 2-Methoxy-6-all-trans-polyprenyl-1,4-benzoquinol. 2-Polyprenyl-6-methoxyphenol + Oxygen <=> 2-Methoxy-6-all-trans-polyprenyl-1,4-benzoquinol + H2O (R12658, EC 1.14.13.-). Catalysed by 2-octaprenyl-6-methoxyphenol hydroxylase: ubiH (CH46_9).
7. 2-Methoxy-6-all-trans-polyprenyl-1,4-benzoquinol <=> 5-Methoxy-2-methyl-3-(all-trans-polyprenyl)benzene-1,4-diol. S-Adenosyl-L-methionine + 2-Methoxy-6-all-trans-polyprenyl-1,4-benzoquinol <=> S-Adenosyl-L-homocysteine + 5-Methoxy-2-methyl-3-(all-trans-polyprenyl)benzene-1,4-diol (R09737, EC 2.1.1.201). Catalysed by demethylmenaquinone methyltransferase / 2-methoxy-6-polyprenyl-1,4-benzoquinol methylase: ubiE.
8. 5-Methoxy-2-methyl-3-(all-trans-polyprenyl)benzene-1,4-diol <=> 3-Demethylubiquinol. 5-Methoxy-2-methyl-3-(all-trans-polyprenyl)benzene-1,4-diol + Reduced acceptor + Oxygen <=> 3-Demethylubiquinol + Acceptor + H2O (R12067, EC 1.14.99.60). Catalysed by 3-demethoxyubiquinol 3-hydroxylase: CH46_2494.
9. 3-Demethylubiquinol <=> Ubiquinol. S-Adenosyl-L-methionine + 3-Demethylubiquinol <=> S-Adenosyl-L-homocysteine + Ubiquinol (R12657, EC 2.1.1.64). Catalysed by 2-polyprenyl-6-hydroxyphenyl methylase / 3-demethylubiquinone-9 3-methyltransferase: ubiG.

[Thiamine biosynthesis, prokaryotes, AIR (+ DXP/tyrosine) => TMP/TPP (module M00127, complete in this genome)]
1. Sulfur-carrier protein <=> Adenylyl-[sulfur-carrier protein]. Sulfur-carrier protein + ATP <=> Adenylyl-[sulfur-carrier protein] + Diphosphate (R07459, EC 2.7.7.73). Catalysed by sulfur carrier protein ThiS adenylyltransferase: CH46_1336.
2. Adenylyl-[sulfur-carrier protein] <=> Thiocarboxy-[sulfur-carrier protein]. [Enzyme]-S-sulfanylcysteine + Adenylyl-[sulfur-carrier protein] + Reduced acceptor <=> AMP + Thiocarboxy-[sulfur-carrier protein] + [Enzyme]-cysteine + Acceptor (R07461, EC 2.8.1.4). Catalysed by tRNA uracil 4-sulfurtransferase: thiI (CH46_1927).
3. New starting compound: L-Tyrosine <=> Iminoglycine. L-Tyrosine + S-Adenosyl-L-methionine + Reduced acceptor <=> Iminoglycine + 4-Cresol + 5'-Deoxyadenosine + L-Methionine + Acceptor (R10246, EC 4.1.99.19). Catalysed by 2-iminoacetate synthase: thiH (CH46_1333).
4. 1-Deoxy-D-xylulose 5-phosphate + Iminoglycine + Thiocarboxy-[sulfur-carrier protein] <=> 2-[(2R,5Z)-2-Carboxy-4-methylthiazol-5(2H)-ylidene]ethyl phosphate. 1-Deoxy-D-xylulose 5-phosphate + Iminoglycine + Thiocarboxy-[sulfur-carrier protein] <=> 2-[(2R,5Z)-2-Carboxy-4-methylthiazol-5(2H)-ylidene]ethyl phosphate + Sulfur-carrier protein + 2 H2O (R10247, EC 2.8.1.10). Catalysed by thiazole synthase: CH46_1334.
5. 2-[(2R,5Z)-2-Carboxy-4-methylthiazol-5(2H)-ylidene]ethyl phosphate <=> 2-(2-Carboxy-4-methylthiazol-5-yl)ethyl phosphate. Reaction R09977. No gene is listed for this step.
6. New starting compound: Aminoimidazole ribotide <=> 4-Amino-2-methyl-5-(phosphooxymethyl)pyrimidine. Aminoimidazole ribotide + S-Adenosyl-L-methionine <=> 4-Amino-2-methyl-5-(phosphooxymethyl)pyrimidine + 5'-Deoxyadenosine + L-Methionine + Formate + CO (R03472, EC 4.1.99.17). Catalysed by phosphomethylpyrimidine synthase: thiC (CH46_1338).
7. 4-Amino-2-methyl-5-(phosphooxymethyl)pyrimidine <=> 4-Amino-5-hydroxymethyl-2-methylpyrimidine diphosphate. ATP + 4-Amino-2-methyl-5-(phosphooxymethyl)pyrimidine <=> ADP + 4-Amino-5-hydroxymethyl-2-methylpyrimidine diphosphate (R04509, EC 2.7.4.7). Catalysed by hydroxymethylpyrimidine/phosphomethylpyrimidine kinase: thiD (CH46_2244).
8. 4-Amino-5-hydroxymethyl-2-methylpyrimidine diphosphate + 2-(2-Carboxy-4-methylthiazol-5-yl)ethyl phosphate <=> Thiamin monophosphate. 4-Amino-5-hydroxymethyl-2-methylpyrimidine diphosphate + 2-(2-Carboxy-4-methylthiazol-5-yl)ethyl phosphate <=> Thiamin monophosphate + Diphosphate + CO2 (R10712, EC 2.5.1.3). Catalysed by thiamine-phosphate pyrophosphorylase: thiE (CH46_1337).
9. Thiamin monophosphate <=> Thiamin diphosphate. ATP + Thiamin monophosphate <=> ADP + Thiamin diphosphate (R00617, EC 2.7.4.16). Catalysed by thiamine-monophosphate kinase: thiL (CH46_1921).

[Deoxyribonucleotide biosynthesis, ADP/GDP/CDP/UDP => dATP/dGTP/dCTP/dUTP (module M00053, complete in this genome)]
1. ADP <=> dADP. dADP + Thioredoxin disulfide + H2O <=> Thioredoxin + ADP (R02017, EC 1.17.4.1). Catalysed by ribonucleoside-diphosphate reductase alpha chain: CH46_2461, CH46_3918; ribonucleoside-diphosphate reductase beta chain: CH46_2462, nrdB (CH46_3919).
2. dADP <=> dATP. ATP + dADP <=> ADP + dATP (R01137, EC 2.7.4.6). Catalysed by nucleoside-diphosphate kinase: ndk (CH46_2219).
3. New starting compound: GDP <=> dGDP. dGDP + Thioredoxin disulfide + H2O <=> GDP + Thioredoxin (R02019, EC 1.17.4.1). Catalysed by ribonucleoside-diphosphate reductase alpha chain: CH46_2461, CH46_3918; ribonucleoside-diphosphate reductase beta chain: CH46_2462, nrdB.
4. dGDP <=> dGTP. ATP + dGDP <=> ADP + dGTP (R01857, EC 2.7.4.6). Catalysed by nucleoside-diphosphate kinase: ndk.
5. New starting compound: CDP <=> dCDP. dCDP + Thioredoxin disulfide + H2O <=> Thioredoxin + CDP (R02024, EC 1.17.4.1). Catalysed by ribonucleoside-diphosphate reductase alpha chain: CH46_2461, CH46_3918; ribonucleoside-diphosphate reductase beta chain: CH46_2462, nrdB.
6. dCDP <=> dCTP. ATP + dCDP <=> ADP + dCTP (R02326, EC 2.7.4.6). Catalysed by nucleoside-diphosphate kinase: ndk.
7. New starting compound: UDP <=> dUDP. dUDP + Thioredoxin disulfide + H2O <=> Thioredoxin + UDP (R02018, EC 1.17.4.1). Catalysed by ribonucleoside-diphosphate reductase alpha chain: CH46_2461, CH46_3918; ribonucleoside-diphosphate reductase beta chain: CH46_2462, nrdB.
8. dUDP <=> dUTP. ATP + dUDP <=> ADP + dUTP (R02331, EC 2.7.4.6). Catalysed by nucleoside-diphosphate kinase: ndk.
